One subsystem of AGORA2 Lactococcus garvieae 8831, a genome-scale metabolic model of Lactococcus garvieae 8831, version 2.01: 3 reactions and 6 genes.
Reactions are grouped by the subsystem they have in other AGORA2 strains.

1. UDP-apiose:apigenin 7-O-beta-D-glucoside 2-O-beta-D-apiofuranosyltransferase
   Apigenin 7-O-beta-D-glucoside + UDP-apiose <-> Apigenin 7-O-[beta-D-apiosyl-(1->2)-beta-D-glucoside] + proton + UDP  (cytoplasm)
   Genes: LG8831_RS0100510

2. Digalacturonate hydrolase
   Digalacturonate + Water <-> 2 D-Galacturonate  (cytoplasm)
   Genes: LG8831_RS0101630

3. sucrose hydrolyzing enzyme, EC 3.2.1.26
   Water + Sucrose -> D-Fructose + D-glucose  (cytoplasm)
   Genes: LG8831_RS0104390 or WP_019293900.1 or WP_019293547.1 or LG8831_RS0107330

Subsystem: Plant polysaccharide degradation